Nucleotide excision repair - Myroides sp. JBRI-B21084
KEGG pathway mcla03420
Organism: Myroides sp. JBRI-B21084 (Prokaryotes > Bacteria > Bacteroidota > Myroides)
The steps and any description are KEGG's general ones. This genome's genes are matched to them by orthology.
Class: Genetic Information Processing > Replication and repair

[Genes]
mfd (P3875_09675): transcription-repair coupling factor [K03723; EC 5.6.2.4]
uvrA (P3875_01870): excinuclease ABC subunit UvrA [K03701]
uvrA (P3875_07585): excinuclease ABC subunit UvrA [K03701]
uvrB (P3875_07835): excinuclease ABC subunit UvrB [K03702]
uvrC (P3875_08980): excinuclease ABC subunit UvrC [K03703]
P3875_07870: 3'-5' exonuclease [K03657; EC 5.6.2.4]
polA (P3875_02665): DNA polymerase I [K02335; EC 2.7.7.7]
ligA (P3875_08165): NAD-dependent DNA ligase LigA [K01972; EC 6.5.1.2]
